Nitrogen metabolism in Ruthenibacterium lactatiformans
Subsystem of 1550024.413 (emmamglass/ProbioticsAndWomensHealth), a genome-scale metabolic model of Ruthenibacterium lactatiformans. It holds 6 reactions and 12 genes.
The model file names no subsystems; reactions are grouped by the subsystem or pathway that their identifiers have in BiGG, VMH, KEGG or MetaCyc, so a group may be only a fragment of its pathway.
The model names genes by KEGG entries, such as cpy:Cphy_2846. These are probably homologs, not this organism's own genes.

- Hydroxylamine + NADH + 2 H+ → H2O + NAD + NH3 in the cytosol. Hydroxylamine Reductase (Nadh) (EC 1.7.1.10, 1.7.99.1), encoded by cpy:Cphy_2846.
- Carbamate + ATP ⇌ ADP + Carbamoylphosphate in the cytosol. ATP:carbamate phosphotransferase (EC 2.7.2.2), encoded by fpa:FPR_16830 or fpra:CG447_06115 or haxi:HAALTHF_04080n or bpb:bpr_I2540.
- Ethylnitronate + O2 + H+ + FMNH2 ⇌ H2O + FMN + Acetaldehyde + Nitrite in the cytosol. ethylnitronate:oxygen 2-oxidoreductase (nitrite-forming) (EC 1.13.12.16), encoded by amij:EQM06_11510.
- Nitrite + 3 NADH + 4 H+ → NH4OH + H2O + 3 NAD in the cytosol. ammonium-hydroxide:NADP+ oxidoreductase (EC 1.7.1.4), encoded by daf:Desaf_3076 or fva:FV113G1_06790.
- 2 H2O + NH3 + 6 Oxidizedferredoxin ⇌ 7 H+ + Nitrite + 6 Reducedferredoxin in the cytosol. Ammonia:ferredoxin oxidoreductase (EC 1.7.7.1), no gene assigned.
- N2 + 16 H2O + 16 ATP + 8 Reducedferredoxin ⇌ 16 ADP + 16 Phosphate + 2 NH3 + 6 H+ + 8 Oxidizedferredoxin + H2 in the cytosol. reduced ferredoxin:dinitrogen oxidoreductase (ATP-hydrolysing) (EC 1.18.6.1), encoded by ehl:EHLA_0587 or anr:Ana3638_18690 or ddh:Desde_1428 or tpi:TREPR_3541.